Pyrimidine metabolism in Saccharomyces cerevisiae S288C
Subsystem of The Consensus Genome-Scale Metabolic Model of Yeast (hongzhonglu/digital_cell_course), a genome-scale metabolic model of Saccharomyces cerevisiae S288C. It holds 54 reactions and 29 genes.

1. carbamoyl-phosphate synthase (glutamine-hydrolysing) (r_0250), EC 2.1.3.2, 6.3.5.5
   2 ATP + bicarbonate + H2O + L-glutamine -> 2 ADP + carbamoyl phosphate + 2 H+ + L-glutamate + phosphate  (cytoplasm)
   Genes: URA2 and CPA2 and CPA1

2. aspartate carbamoyltransferase (r_0214), EC 2.1.3.2, 6.3.5.5
   carbamoyl phosphate + L-aspartate -> H+ + N-carbamoyl-L-aspartate + phosphate  (cytoplasm)
   Genes: URA2

3. dihydroorotase (r_0349), EC 3.5.2.3
   (S)-dihydroorotate + H2O <-> H+ + N-carbamoyl-L-aspartate  (cytoplasm)
   Genes: URA4
   Evidence: PMID 2897615

4. dCMP deaminase (r_0326), EC 3.5.4.12
   dCMP + H+ + H2O <-> ammonium + dUMP  (cytoplasm)
   Genes: DCD1

5. thymidylate synthase (r_1045), EC 2.1.1.45
   5,10-methylenetetrahydrofolate + dUMP -> dihydrofolic acid + dTMP  (cytoplasm)
   Genes: CDC21

6. uridylate kinase (dUMP) (r_1079), EC 2.7.4.14
   ATP + dUMP -> ADP + dUDP  (cytoplasm)
   Genes: URA6

7. nucleoside diphosphate kinase (r_0803), EC 2.7.4.6
   ATP + dUDP <-> ADP + dUTP  (cytoplasm)
   Genes: YNK1

8. dUTP diphosphatase (r_0364), EC 3.6.1.23
   dUTP + H2O -> diphosphate + dUMP + H+  (cytoplasm)
   Genes: HAM1 or DUT1

9. 5'-nucleotidase (dUMP) (r_1618)
   dUMP + H2O -> 2'-deoxyuridine + phosphate  (cytoplasm)

10. deoxyuridine kinase (ATP:deoxyuridine) (r_1734)
   2'-deoxyuridine + ATP -> ADP + dUMP + H+  (cytoplasm)

11. dihydoorotic acid dehydrogenase (r_0453), EC 1.3.98.1
   (S)-dihydroorotate + fumarate -> orotate + succinate  (cytoplasm)
   Genes: URA1
   Evidence: PMID 1409592

12. orotate phosphoribosyltransferase (r_0820), EC 2.4.2.10
   diphosphate + orotidine 5'-(dihydrogen phosphate) <-> orotate + PRPP  (cytoplasm)
   Genes: URA5 or URA10

13. nucleoside diphosphatase (r_0790), EC 3.6.1.5
   H2O + UDP -> H+ + phosphate + UMP  (cytoplasm)
   Genes: YND1
   Evidence: PMID 10409709

14. UMP kinase (r_1072), EC 2.7.4.14
   ATP + UMP -> ADP + UDP  (cytoplasm)
   Genes: URA6

15. nucleoside diphosphate kinase (r_0799), EC 2.7.4.6
   ATP + dTDP -> ADP + dTTP  (cytoplasm)
   Genes: YNK1

16. nucleoside-diphosphate kinase (ATP:UDP) (r_0811), EC 2.7.4.6
   ATP + UDP -> ADP + UTP  (cytoplasm)
   Genes: YNK1

17. CTP synthase (NH3) (r_0307), EC 6.3.4.2
   ammonium + ATP + UTP -> ADP + CTP + 2 H+ + phosphate  (cytoplasm)
   Genes: URA7 or URA8

18. nucleoside triphosphatase (r_0806), EC 3.6.1.5
   CTP + H2O -> CDP + H+ + phosphate  (cytoplasm)
   Genes: YND1

19. nucleoside diphosphatase (r_0792), EC 3.6.1.5
   CDP + H2O -> CMP + H+ + phosphate  (cytoplasm)
   Genes: YND1

20. nucleoside diphosphate kinase (r_0795), EC 2.7.4.6
   ATP + CDP -> ADP + CTP  (cytoplasm)
   Genes: YNK1

21. ribonucleoside-triphosphate reductase (CTP) (r_0971)
   CTP + H+ + TRX1 -> dCTP + H2O + TRX1 disulphide  (cytoplasm)
   Genes: TRX2
   Note: alternative MetaNetX ID MNXR137378 (PR #220) | model.S(601,742) curated (PR #222)

22. ribonucleotide reductase (r_0976), EC 1.17.4.1
   CDP + H+ + TRX1 -> dCDP + H2O + TRX1 disulphide  (cytoplasm)
   Genes: RNR1 or RNR4 or RNR3 or RNR2
   Note: alternative MetaNetX ID MNXR137339 (PR #220) | model.S(601,747) curated (PR #222)

23. nucleoside diphosphate kinase (r_0797), EC 2.7.4.6
   ATP + dCDP -> ADP + dCTP  (cytoplasm)
   Genes: YNK1

24. cytidylate kinase (dCMP) (r_1704)
   ATP + dCMP <-> ADP + dCDP  (cytoplasm)
   Genes: URA6

25. nucleoside triphosphatase (r_0805), EC 3.6.1.5
   H2O + UTP -> H+ + phosphate + UDP  (cytoplasm)
   Genes: YND1
   Evidence: PMID 10409709

26. ribonucleoside-triphosphate reductase (UTP) (r_0973)
   H+ + UTP + TRX1 -> dUTP + H2O + TRX1 disulphide  (cytoplasm)
   Genes: TRX2
   Note: alternative MetaNetX ID MNXR137379 (PR #220) | model.S(601,744) curated (PR #222)

27. orotidine-5'-phosphate decarboxylase (r_0821), EC 4.1.1.23
   H+ + orotidine 5'-(dihydrogen phosphate) -> CO2 + UMP  (cytoplasm)
   Genes: URA3

28. ribonucleotide reductase (r_0977), EC 1.17.4.1
   CDP + H+ + TRX1 -> dCDP + H2O + TRX1 disulphide  (nucleus)
   Genes: RNR1 or RNR4 or RNR3 or RNR2
   Note: alternative MetaNetX ID MNXR137339 (PR #220) | model.S(607,748) curated (PR #222)

29. UMP kinase (r_1073), EC 2.7.4.14
   ATP + UMP -> ADP + UDP  (nucleus)
   Genes: URA6

30. uridylate kinase (dUMP) (r_1080), EC 2.7.4.14
   ATP + dUMP -> ADP + dUDP  (nucleus)
   Genes: URA6

31. CMP nucleosidase (r_1690)
   CMP + H2O -> cytosine + ribose-5-phosphate  (cytoplasm)

32. cytosine deaminase (r_0318), EC 3.5.4.1
   cytosine + H+ + H2O -> ammonium + uracil  (cytoplasm)
   Genes: FCY1

33. yUMP synthetase (r_1095), EC 5.4.99.-, 5.4.99.25, 5.4.99.44, 5.4.99.45
   ribose-5-phosphate + uracil <-> H2O + pseudouridine 5'-phosphate  (cytoplasm)
   Genes: DEG1 or PUS2 or PUS4 or PUS1

34. pyrimidine-nucleoside phosphorylase (uracil) (r_2031)
   phosphate + uridine <-> alpha-D-ribose 1-phosphate(2-) + uracil  (cytoplasm)

35. cytidylate kinase (CMP) (r_1703)
   ATP + CMP -> ADP + CDP  (cytoplasm)
   Genes: URA6

36. alkaline phosphatase (r_4357), EC 3.1.3.-
   H2O + uridine 2'-phosphate -> phosphate + uridine  (cytoplasm)
   Note: added after the Biolog update (PR #149); rhea:37355;uridine 2'-phosphate_P Source

37. uridine kinase (ATP:uridine) (r_1077), EC 2.7.1.48
   ATP + uridine -> ADP + H+ + UMP  (cytoplasm)
   Genes: DAS2 or URK1

38. uridine kinase (GTP:uridine) (r_1078), EC 2.7.1.48
   GTP + uridine -> GDP + H+ + UMP  (cytoplasm)
   Genes: DAS2 or URK1

39. Uridine 3'-monophosphate phosphohydrolase (r_4359), EC 3.1.3.6
   H2O + 3'-UMP -> phosphate + uridine  (cytoplasm)
   Note: added after the Biolog update (PR #149); rhea:27890;3'-UMP_P Source

40. alkaline phosphatase (r_4370), EC 3.1.3.-
   H2O + cytidine 2'-phosphate -> cytidine + phosphate  (cytoplasm)
   Note: added after the Biolog update (PR #149); rhea:37351;cytidine 2'-phosphate_P Source

41. cytidine kinase (ATP) (r_4747), EC 2.7.1.48
   ATP + cytidine -> ADP + CMP + H+  (cytoplasm)
   Genes: URK1 or DAS2
   Note: New rxns from databases curation (PR #304)

42. deoxynucleotide 3'-phosphatase (r_4413), EC 3.1.3.34
   H2O + thymidine 3'-monophosphate -> phosphate + thymidine  (cytoplasm)
   Note: added after the Biolog update (PR #149); rhea:37247;thymidine 3'-monophosphate_P Source

43. thymidine kinase (ATP:thymidine) (r_2074)
   ATP + thymidine -> ADP + dTMP + H+  (cytoplasm)

44. nucleotide-specific phosphatase (thymidine 5'-monophosphate) (r_4436)
   H2O + thymidine 5'-monophosphate -> phosphate + thymidine  (cytoplasm)
   Note: added after the Biolog update (PR #149); thymidine 5'-monophosphate_P Source

45. 5-methylcytosine deaminase (r_4764), EC 3.5.4.1
   H+ + H2O + 5-methylcytosine -> ammonium + thymine  (cytoplasm)
   Genes: FCY1
   Note: New rxns from databases curation (PR #304)

46. nucleoside diphosphate kinase (r_4770), EC 2.7.4.6
   ATP + CDP -> ADP + CTP  (mitochondrion)
   Genes: YNK1
   Note: New rxns from databases curation (PR #304)

47. nucleoside diphosphate kinase (r_4771), EC 2.7.4.6
   ATP + dADP -> ADP + dATP  (mitochondrion)
   Genes: YNK1
   Note: New rxns from databases curation (PR #304)

48. nucleoside diphosphate kinase (r_4772), EC 2.7.4.6
   ATP + dCDP -> ADP + dCTP  (mitochondrion)
   Genes: YNK1
   Note: New rxns from databases curation (PR #304)

49. nucleoside diphosphate kinase (r_4773), EC 2.7.4.6
   ATP + dGDP -> ADP + dGTP  (mitochondrion)
   Genes: YNK1
   Note: New rxns from databases curation (PR #304)

50. nucleoside diphosphate kinase (r_4774), EC 2.7.4.6
   ATP + dTDP -> ADP + dTTP  (mitochondrion)
   Genes: YNK1
   Note: New rxns from databases curation (PR #304)

51. nucleoside diphosphate kinase (r_4775), EC 2.7.4.6
   ATP + GDP -> ADP + GTP  (mitochondrion)
   Genes: YNK1
   Note: New rxns from databases curation (PR #304)

52. nucleoside diphosphate kinase (r_4776), EC 2.7.4.6
   ATP + IDP -> ADP + ITP  (mitochondrion)
   Genes: YNK1
   Note: New rxns from databases curation (PR #304)

53. nucleoside diphosphate kinase (r_4777), EC 2.7.4.6
   ATP + dIDP <-> ADP + dITP  (mitochondrion)
   Genes: YNK1
   Note: New rxns from databases curation (PR #304)

54. nucleoside diphosphate kinase (r_4778), EC 2.7.4.6
   ATP + dUDP <-> ADP + dUTP  (mitochondrion)
   Genes: YNK1
   Note: New rxns from databases curation (PR #304)

Genes: URA2, CPA2, CPA1, URA7, URA8, FCY1, DCD1, URA4, HAM1, DUT1, URA1, YND1, YNK1, URA5, URA10, URA3, TRX2, RNR1, RNR4, RNR3, RNR2, CDC21, URA6, DAS2, URK1, DEG1, PUS2, PUS4, PUS1